Exchange/demand reaction in Klebsiella pneumoniae subsp pneumoniae KPNIH5
Subsystem of AGORA2 Klebsiella pneumoniae subsp pneumoniae KPNIH5, a genome-scale metabolic model of Klebsiella pneumoniae subsp pneumoniae KPNIH5, version 2.01. It holds 253 reactions and 116 genes.
Reactions are grouped by the subsystem they have in other AGORA2 strains.

1. Demand for ATP, Cytosolic (DM_atp_c_)
   ATP + Water -> ADP + proton + hydrogenphosphate  (cytoplasm)

2. DNA replication (dreplication)
   -> DNA replication  (cytoplasm)
   Genes: unknown genes and KPNIH5_RS11205 and (KPNIH5_RS13245 or WP_004151531.1) and KPNIH5_RS09725 and KPNIH5_RS12655 and (KPNIH5_RS27275 or WP_002917631.1 or WP_004152207.1 or WP_002889890.1) and unknown genes and KPNIH5_RS06345 and (WP_002901763.1 or KPNIH5_RS11900) and KPNIH5_RS23285 and KPNIH5_RS13230 and (WP_004152654.1 or KPNIH5_RS01360 or KPNIH5_RS00995 or KPNIH5_RS14950 or WP_004152644.1) and KPNIH5_RS27470 and (WP_002913012.1 or KPNIH5_RS25520) and unknown gene and KPNIH5_RS27435 and unknown genes and KPNIH5_RS24145 and KPNIH5_RS08075 and KPNIH5_RS13235

3. Protein biosynthesis (pbiosynthesis)
   -> Protein biosynthesis  (cytoplasm)
   Genes: KPNIH5_RS04500 and unknown gene and KPNIH5_RS03510 and KPNIH5_RS03555 and KPNIH5_RS26485 and KPNIH5_RS03535 and KPNIH5_RS24980 and KPNIH5_RS03565 and KPNIH5_RS03475 and KPNIH5_RS27280 and KPNIH5_RS21905 and KPNIH5_RS26765 and KPNIH5_RS04495 and KPNIH5_RS19990 and KPNIH5_RS25915 and KPNIH5_RS13835 and (KPNIH5_RS20615 or KPNIH5_RS03860) and KPNIH5_RS20030 and KPNIH5_RS03580 and KPNIH5_RS03545 and KPNIH5_RS04810 and KPNIH5_RS03455 and KPNIH5_RS13825 and KPNIH5_RS11280 and KPNIH5_RS03505 and KPNIH5_RS03500 and KPNIH5_RS26660 and (KPNIH5_RS05825 or KPNIH5_RS19170) and KPNIH5_RS03530 and (KPNIH5_RS30875 or KPNIH5_RS23205) and KPNIH5_RS03570 and unknown gene and KPNIH5_RS03560 and KPNIH5_RS03515 and KPNIH5_RS10905 and KPNIH5_RS13820 and KPNIH5_RS10900 and (KPNIH5_RS03425 or WP_002919147.1) and KPNIH5_RS20470 and KPNIH5_RS08300 and KPNIH5_RS13830 and KPNIH5_RS24940 and KPNIH5_RS24190 and KPNIH5_RS03485 and KPNIH5_RS20475 and KPNIH5_RS26655 and KPNIH5_RS14060 and KPNIH5_RS03550 and KPNIH5_RS21895 and KPNIH5_RS03495 and unknown gene and KPNIH5_RS17175 and KPNIH5_RS24780 and (KPNIH5_RS23200 or KPNIH5_RS12650) and KPNIH5_RS03490 and KPNIH5_RS08580 and KPNIH5_RS03585 and KPNIH5_RS03465 and KPNIH5_RS10890 and KPNIH5_RS13225 and KPNIH5_RS11185 and KPNIH5_RS03470 and KPNIH5_RS23440 and KPNIH5_RS26490 and KPNIH5_RS08305 and KPNIH5_RS04505 and KPNIH5_RS14045 and unknown gene and KPNIH5_RS03520 and KPNIH5_RS03525 and unknown gene and KPNIH5_RS03540 and KPNIH5_RS10285 and KPNIH5_RS08585 and KPNIH5_RS10195 and KPNIH5_RS06355 and KPNIH5_RS03575

4. RNA transcription (rtranscription)
   -> RNA transcription  (cytoplasm)
   Genes: unknown gene and (KPNIH5_RS26745 or WP_002918252.1) and KPNIH5_RS25160 and KPNIH5_RS14050 and KPNIH5_RS04485 and unknown gene and (WP_004151535.1 or KPNIH5_RS30370) and unknown gene and KPNIH5_RS27350 and KPNIH5_RS03460 and KPNIH5_RS04490 and KPNIH5_RS10520 and (WP_004144518.1 or KPNIH5_RS27270)

Boundary reactions, cytoplasm, leaves the system: 2-(Hydroxymethyl)phenol; 4-Hydroxy-benzyl alcohol; 5-deoxyribose; 5-Methylthio-D-ribose; S-Adenosyl-4-methylthio-2-oxobutanoate; Hydroquinone; Sodium; Biotin; 5-Deoxyadenosine; KDO(2)-lipid IV(A) with laurate; [ThiS protein].

Boundary reactions, cytoplasm, both ways: 4,5-dihydroxy-2,3-pentanedione; Produced biomass; 5,6-Dimethylbenzimidazole; Sulfur; Thiocarboxy-[ThiS protein].

Boundary reactions, extracellular, both ways: (S)-propane-1,2-diol; Propane-1,3-diol; 1,5-Diaminopentane; 2-Demethylmenaquinone 8; 2-Hydroxyphenylacetate; (3,4-dihydroxyphenyl)acetate; L-dopa; 3-Hydroxyphenylacetate; 4-Aminobutanoate; (4-hydroxyphenyl)acetaldehyde; 5-Aminosalicylic Acid (Mesalamine); 5-Fluorouracil; 7-Aminoclonazepam; chenodeoxycholate; L-cysteate(1-); L-arabinitol; Acetate; N-Acetyl-5-Aminosalicylic Acid; Acetaldehyde; N-acetyl-D-glucosamine; N-Acetylisoniazid; (R)-Acetoin; Adenosine; Adenosylcobalamin; 2-Oxoglutarate; D-alanine; L-alanine; L-alanyl-L-aspartate; L-alanyl-L-glutamine; L-alanyl-L-glutamate; L-alanylglycine; L-alanyl-L-histidine; L-alanyl-L-leucine; L-alanyl-L-threonine; Allantoin; 7-Amino Nitrozepam; L-arabinose; Arabinotriose; Arbutin; L-arginine; arsenite; arsenate; L-aspartate; (R)-3-hydroxybutyrate; R R 2 3 Butanediol; butanesulfonate; benzoate; Benzamide; calcium(2+); Cob(I)alamin; Cob(II)alamin; Cadmium; cellobiose; L-cysteinylglycine; Chloramphenicol; Choline; Cholate; Citrate; Chloride; Carbon dioxide; Co2+; cytosine; Cu2+; Cytidine; Clonazepam; 2-deoxyadenosine; deoxycholic acid; Deoxycytidine; Gemcitabine; 2,2-Difluorodeoxyuridine; glycochenodeoxycholate; Deoxyguanosine; 2,3-dihydroxicinnamic acid; 3-(2,3-Dihydroxyphenyl)propanoate; Diacetyl; Deoxyinosine; Dimethyl sulfide; Dimethyl sulfoxide; Dopamine; 2-deoxy-D-ribose; Deoxyuridine; Ethanolamine; ethanesulfonate; Ethanol; formaldehyde; 5-Fluorocytosine; Fe2+; Fe3+; Ferrichrome; Formate; D-Fructose; L-Fucose 1-phosphate; L-fucose; Fumarate; D-Glucose 6-phosphate; D-Galactose; D-Galactarate; D-Galactonate; galactitol; D-Galacturonate; D-Glucosamine; glycocholate; D-glucose; D-gluconate; D-glucarate(2-); D-glucuronate; L-glutamine; L-glutamate; Glycine; Glycyl-L-asparagine; Glycyl-L-aspartate; glycine betaine; Glycerol; Glycerol 3-phosphate; Gly-Cys; Glycyl-L-glutamine; Glycyl-L-glutamate; Glycylleucine; Glycyl-L-methionine; Glycylphenylalanine; Glycylproline; Glycyl-L-tyrosine; Guanosine; proton; Hydrogen; Water; Hexadecanoate (n-C16:0); hexanesulfonate; Hg2+; L-histidine; Hypoxanthine; L-isoleucine; myo-inositol; Inosine; Isethionic acid; Isoniazid; potassium; Kestose (2 fru, 1 glc inulin-type fructo-oligosaccharide); Kestopentaose (4 fru, 1 glc inulin-type fructo-oligosaccharide); Kestotetraose (3 fru, 1 glc inulin-type fructo-oligosaccharide); D-lactate; L-lactate; Lactulose; Lactose; L-leucine; L-lysine; L-malate; Maltose; Maltohexaose; maltotriose.

Boundary reactions, extracellular, both ways: D-Mannose; D-Mannose 6-phosphate; mannotriose (beta-1,4); Melibiose; methanol; D-Methionine; L-methionine; L-methionyl-L-alanine; L-methionine-R-sulfoxide; L-Methionine Sulfoxide; magnesium; methylammonium; Mn2+; D-Mannitol; 3-(n-Morpholino)Propanesulfonic Acid; Menaquinone 8; methanesulfonate; Sodium; Nicotinate; Nicotinamide; Nitrosochloramphenicol; Ammonium; nickel; NMN; Nitrite; Nitrate; Nitrazepam, Benzalin, Neozepam; O2; octadecanoate (n-C18:0); Ornithine; oxalate(2-); Lead; p-Cresol; L-phenylalanine; Protoheme; hydrogenphosphate; Pimelate; (R)-Pantothenate; Diphosphate; Phenylpropanoate; L-proline; Putrescine; R406; R788 (Fostamatinib); Raffinose; D-ribose; Riboflavin; L-Rhamnose; Salicin; D-glucitol; D-serine; L-serine; Siroheme; sulfate; Spermidine; L-Sorbose; Stachyose; Succinate; Sucrose; sulfoacetate; Taurine; taurocholate; taurochenodeoxycholate; Taurodeoxycholic acid; Thiamin; L-threonine; Thymidine; trimethylamine; Trimethylamine N-oxide; Trehalose; L-tryptophan; thiosulfate(2-); tetradecanoate (n-C14:0); Tyramine; L-tyrosine; uracil; Urea; Uridine; L-valine; Xanthine; aldehydo-D-xylose; Xylooligosaccharide, xylotetraose; Zinc.

Genes: KPNIH5_RS11205, KPNIH5_RS13245, WP_004151531.1, KPNIH5_RS09725, KPNIH5_RS12655, KPNIH5_RS27275, WP_002917631.1, WP_004152207.1, WP_002889890.1, KPNIH5_RS06345, WP_002901763.1, KPNIH5_RS11900, KPNIH5_RS23285, KPNIH5_RS13230, WP_004152654.1, KPNIH5_RS01360, KPNIH5_RS00995, KPNIH5_RS14950, WP_004152644.1, KPNIH5_RS27470, WP_002913012.1, KPNIH5_RS25520, KPNIH5_RS27435, KPNIH5_RS24145, KPNIH5_RS08075, KPNIH5_RS13235, KPNIH5_RS04500, KPNIH5_RS03510, KPNIH5_RS03555, KPNIH5_RS26485, KPNIH5_RS03535, KPNIH5_RS24980, KPNIH5_RS03565, KPNIH5_RS03475, KPNIH5_RS27280, KPNIH5_RS21905, KPNIH5_RS26765, KPNIH5_RS04495, KPNIH5_RS19990, KPNIH5_RS25915, KPNIH5_RS13835, KPNIH5_RS20615, KPNIH5_RS03860, KPNIH5_RS20030, KPNIH5_RS03580, KPNIH5_RS03545, KPNIH5_RS04810, KPNIH5_RS03455, KPNIH5_RS13825, KPNIH5_RS11280, KPNIH5_RS03505, KPNIH5_RS03500, KPNIH5_RS26660, KPNIH5_RS05825, KPNIH5_RS19170, KPNIH5_RS03530, KPNIH5_RS30875, KPNIH5_RS23205, KPNIH5_RS03570, KPNIH5_RS03560, KPNIH5_RS03515, KPNIH5_RS10905, KPNIH5_RS13820, KPNIH5_RS10900, KPNIH5_RS03425, WP_002919147.1, KPNIH5_RS20470, KPNIH5_RS08300, KPNIH5_RS13830, KPNIH5_RS24940, KPNIH5_RS24190, KPNIH5_RS03485, KPNIH5_RS20475, KPNIH5_RS26655, KPNIH5_RS14060, KPNIH5_RS03550, KPNIH5_RS21895, KPNIH5_RS03495, KPNIH5_RS17175, KPNIH5_RS24780, KPNIH5_RS23200, KPNIH5_RS12650, KPNIH5_RS03490, KPNIH5_RS08580, KPNIH5_RS03585, KPNIH5_RS03465, KPNIH5_RS10890, KPNIH5_RS13225, KPNIH5_RS11185, KPNIH5_RS03470, KPNIH5_RS23440, KPNIH5_RS26490, KPNIH5_RS08305, KPNIH5_RS04505, KPNIH5_RS14045, KPNIH5_RS03520, KPNIH5_RS03525, KPNIH5_RS03540, KPNIH5_RS10285, KPNIH5_RS08585, KPNIH5_RS10195, KPNIH5_RS06355, KPNIH5_RS03575, KPNIH5_RS26745, WP_002918252.1, KPNIH5_RS25160, KPNIH5_RS14050, KPNIH5_RS04485, WP_004151535.1, KPNIH5_RS30370, KPNIH5_RS27350, KPNIH5_RS03460, KPNIH5_RS04490, KPNIH5_RS10520, WP_004144518.1, KPNIH5_RS27270